A KEGG organism pathway
Organism: Clostridium scatologenes (Prokaryotes > Bacteria > Clostridia > Clostridium)
The steps and any description are KEGG's general ones. This genome's genes are matched to them by orthology.

## Reaction sequence 1
Step 1: alpha-D-Glucose => alpha-D-Glucose 6-phosphate. ATP + alpha-D-Glucose <=> ADP + alpha-D-Glucose 6-phosphate (R01786, EC 2.7.1.2). Catalysed by glucokinase: CSCA_3244, CSCA_3797.
Step 2: alpha-D-Glucose 6-phosphate <=> D-Fructose 6-phosphate (R13199, EC 5.3.1.9). Catalysed by glucose-6-phosphate isomerase: CSCA_4606.
Step 3: D-Fructose 6-phosphate => D-Fructose 1,6-bisphosphate. ATP + D-Fructose 6-phosphate <=> ADP + D-Fructose 1,6-bisphosphate (R00756, EC 2.7.1.11). Catalysed by 6-phosphofructokinase 1: CSCA_0363, CSCA_4418.
Step 4: D-Fructose 1,6-bisphosphate <=> Glycerone phosphate + D-Glyceraldehyde 3-phosphate (R01068, EC 4.1.2.13). Catalysed by fructose-bisphosphate aldolase, class II: CSCA_0117, CSCA_0359, CSCA_1202, CSCA_3798, CSCA_3799, CSCA_3874.
Step 5: Glycerone phosphate <=> D-Glyceraldehyde 3-phosphate. D-Glyceraldehyde 3-phosphate <=> Glycerone phosphate (R01015, EC 5.3.1.1). Catalysed by triosephosphate isomerase (TIM): CSCA_3826.
Step 6: D-Glyceraldehyde 3-phosphate <=> 3-Phospho-D-glyceroyl phosphate. D-Glyceraldehyde 3-phosphate + Orthophosphate + NAD+ <=> 3-Phospho-D-glyceroyl phosphate + NADH + H+ (R01061, EC 1.2.1.12, 1.2.1.59). Catalysed by glyceraldehyde 3-phosphate dehydrogenase (phosphorylating): CSCA_3828; glyceraldehyde-3-phosphate dehydrogenase (NAD(P)+) (phosphorylating): CSCA_2458. Alternatively: D-Glyceraldehyde 3-phosphate + Orthophosphate + NADP+ <=> 3-Phospho-D-glyceroyl phosphate + NADPH + H+ (R01063, EC 1.2.1.59). Catalysed by glyceraldehyde-3-phosphate dehydrogenase (NAD(P)+) (phosphorylating): CSCA_2458.
Step 7: 3-Phospho-D-glyceroyl phosphate <=> 3-Phospho-D-glycerate. ATP + 3-Phospho-D-glycerate <=> ADP + 3-Phospho-D-glyceroyl phosphate (R01512, EC 2.7.2.3). Catalysed by phosphoglycerate kinase: CSCA_3827.
Step 8: 3-Phospho-D-glycerate <=> 2-Phospho-D-glycerate. 2-Phospho-D-glycerate <=> 3-Phospho-D-glycerate (R01518, EC 5.4.2.12). Catalysed by 2,3-bisphosphoglycerate-independent phosphoglycerate mutase: CSCA_3825.
Step 9: 2-Phospho-D-glycerate <=> Phosphoenolpyruvate. 2-Phospho-D-glycerate <=> Phosphoenolpyruvate + H2O (R00658, EC 4.2.1.11). Catalysed by enolase 1/2/3: CSCA_3824.
Step 10: Phosphoenolpyruvate => Pyruvate. ATP + Pyruvate <=> ADP + Phosphoenolpyruvate (R00200, EC 2.7.1.40). Catalysed by pyruvate kinase: CSCA_4419.

## Reaction sequence 2
Step 1: CO2 <=> CO. CO + H2O + 2 Oxidized ferredoxin <=> CO2 + 2 Reduced ferredoxin + 2 H+ (R07157, EC 1.2.7.4). Catalysed by anaerobic carbon-monoxide dehydrogenase iron sulfur subunit: CSCA_0539, CSCA_1515, CSCA_2752; anaerobic carbon-monoxide dehydrogenase catalytic subunit: CSCA_1153, CSCA_1513, CSCA_3645, CSCA_4539.
Step 2: From the substrate of step 1: CO2 => Formate. CO2 + Hydrogen <=> Formate (R12754, EC 1.17.98.5). Catalysed by formate dehydrogenase (hydrogenase) / hydrogen-dependent carbon dioxide reductase: CSCA_2582, CSCA_4944; iron hydrogenase HydA2: CSCA_4949; FeS-containing electron transfer protein: CSCA_4948, CSCA_4950.
Step 3: Formate + Tetrahydrofolate => 10-Formyltetrahydrofolate. Tetrahydrofolate + Formate + ATP <=> ADP + Orthophosphate + 10-Formyltetrahydrofolate (R00943, EC 6.3.4.3). Catalysed by formate--tetrahydrofolate ligase: CSCA_4541, CSCA_4935.
Step 4: 10-Formyltetrahydrofolate => 5,10-Methenyltetrahydrofolate. 5,10-Methenyltetrahydrofolate + H2O <=> 10-Formyltetrahydrofolate + H+ (R01655, EC 3.5.4.9). Catalysed by methylenetetrahydrofolate dehydrogenase (NADP+) / methenyltetrahydrofolate cyclohydrolase: CSCA_4543; methenyltetrahydrofolate cyclohydrolase: CSCA_3651, CSCA_4542.
Step 5: 5,10-Methenyltetrahydrofolate => 5,10-Methylenetetrahydrofolate. 5,10-Methylenetetrahydrofolate + NADP+ <=> 5,10-Methenyltetrahydrofolate + NADPH (R01220, EC 1.5.1.5). Catalysed by methylenetetrahydrofolate dehydrogenase (NADP+) / methenyltetrahydrofolate cyclohydrolase: CSCA_4543.
Step 6: 5,10-Methylenetetrahydrofolate => 5-Methyltetrahydrofolate. 5-Methyltetrahydrofolate + NAD+ <=> 5,10-Methylenetetrahydrofolate + NADH + H+ (R07168, EC 1.5.1.54). Catalysed by methylenetetrahydrofolate reductase (NADH): CSCA_3668, CSCA_4545.
Step 7: CO + 5-Methyltetrahydrofolate => Tetrahydrofolate + Acetyl-CoA. 5-Methyltetrahydrofolate + Co(I) corrinoid protein + H+ <=> Methyl-Co(III) corrinoid protein + Tetrahydrofolate (R02289, EC 2.1.1.258). Catalysed by 5-methyltetrahydrofolate corrinoid/iron sulfur protein methyltransferase: CSCA_0288, CSCA_4550, CSCA_5050. Then: Acetyl-CoA + Co(I) corrinoid protein + H+ <=> CO + Methyl-Co(III) corrinoid protein + CoA (R08433, EC 2.3.1.169). Catalysed by acetyl-CoA synthase: CSCA_4551. Alternatively: Tetrahydrofolate + Acetyl-CoA <=> 5-Methyltetrahydrofolate + CoA + CO (R10243, EC 2.1.1.258, 2.3.1.169). Catalysed by acetyl-CoA decarbonylase/synthase, CODH/ACS complex subunit delta: CSCA_4548; acetyl-CoA decarbonylase/synthase, CODH/ACS complex subunit gamma: CSCA_4549; acetyl-CoA synthase: CSCA_4551; 5-methyltetrahydrofolate corrinoid/iron sulfur protein methyltransferase: CSCA_0288, CSCA_4550, CSCA_5050.

## Reaction sequence 3
Step 1: D-Fructose 6-phosphate + D-Glyceraldehyde 3-phosphate <=> D-Erythrose 4-phosphate + D-Xylulose 5-phosphate (R01067, EC 2.2.1.1). Catalysed by transketolase: CSCA_0021, CSCA_0022, CSCA_0268, CSCA_0269, CSCA_0355, CSCA_0356, CSCA_2302, CSCA_2303, CSCA_4397, CSCA_4398.
Step 2: D-Erythrose 4-phosphate + D-Fructose 6-phosphate <=> Sedoheptulose 7-phosphate + D-Glyceraldehyde 3-phosphate. Sedoheptulose 7-phosphate + D-Glyceraldehyde 3-phosphate <=> D-Erythrose 4-phosphate + D-Fructose 6-phosphate (R08575, EC 2.2.1.2). Catalysed by transaldolase: CSCA_4029.
Step 3: Sedoheptulose 7-phosphate + D-Glyceraldehyde 3-phosphate <=> D-Ribose 5-phosphate + D-Xylulose 5-phosphate (R01641, EC 2.2.1.1). Catalysed by transketolase: CSCA_0021, CSCA_0022, CSCA_0268, CSCA_0269, CSCA_0355, CSCA_0356, CSCA_2302, CSCA_2303, CSCA_4397, CSCA_4398.
Step 4: D-Xylulose 5-phosphate <=> D-Ribulose 5-phosphate. D-Ribulose 5-phosphate <=> D-Xylulose 5-phosphate (R01529, EC 5.1.3.1). Catalysed by ribulose-phosphate 3-epimerase: CSCA_2833.
Step 5: D-Ribulose 5-phosphate <=> D-Ribose 5-phosphate. D-Ribose 5-phosphate <=> D-Ribulose 5-phosphate (R01056, EC 5.3.1.6). Catalysed by ribose 5-phosphate isomerase B: CSCA_3925.

## Reaction sequence 4
Step 1: Glycine + Lipoylprotein <=> [Protein]-S8-aminomethyldihydrolipoyllysine + CO2 (R03425, EC 1.4.4.2). Catalysed by glycine cleavage system P protein (glycine dehydrogenase) subunit 1: CSCA_3843; glycine cleavage system P protein (glycine dehydrogenase) subunit 2: CSCA_3842.
Step 2: [Protein]-S8-aminomethyldihydrolipoyllysine + Tetrahydrofolate <=> Dihydrolipoylprotein + 5,10-Methylenetetrahydrofolate + Ammonia (R04125, EC 2.1.2.10). Catalysed by glycine cleavage system T protein (aminomethyltransferase): CSCA_3579, CSCA_3845.
Step 3: Dihydrolipoylprotein => Lipoylprotein. Dihydrolipoylprotein + NAD+ <=> Lipoylprotein + NADH + H+ (R03815, EC 1.8.1.4). Catalysed by dihydrolipoyl dehydrogenase: CSCA_2261, CSCA_4546.
Step 4: From the substrate of step 2: Glycine + Tetrahydrofolate => Ammonia + 5,10-Methylenetetrahydrofolate. Glycine + Tetrahydrofolate + NAD+ <=> 5,10-Methylenetetrahydrofolate + Ammonia + CO2 + NADH + H+ (R01221, EC 1.4.1.27). Catalysed by glycine cleavage system P protein (glycine dehydrogenase) subunit 1: CSCA_3843; glycine cleavage system P protein (glycine dehydrogenase) subunit 2: CSCA_3842; dihydrolipoyl dehydrogenase: CSCA_2261, CSCA_4546; glycine cleavage system T protein (aminomethyltransferase): CSCA_3579, CSCA_3845; glycine cleavage system H protein: CSCA_3844, CSCA_4552.

## Reaction sequence 5
Step 1: Oxaloacetate + Acetyl-CoA <=> Citrate. Citrate + CoA <=> Acetyl-CoA + H2O + Oxaloacetate (R00351, EC 2.3.3.3). Catalysed by citrate (Re)-synthase: CSCA_3672.
Step 2: Citrate => Isocitrate. Citrate <=> cis-Aconitate + H2O (R01325, EC 4.2.1.3). Catalysed by aconitate hydratase: CSCA_4896. Then: Isocitrate <=> cis-Aconitate + H2O (R01900, EC 4.2.1.3). Catalysed by aconitate hydratase: CSCA_4896. Alternatively: Citrate <=> Isocitrate (R01324, EC 4.2.1.3). Catalysed by aconitate hydratase: CSCA_4896.
Step 3: Isocitrate <=> 2-Oxoglutarate. Isocitrate + NAD+ <=> 2-Oxoglutarate + CO2 + NADH + H+ (R00709, EC 1.1.1.41). Catalysed by isocitrate dehydrogenase (NAD+): CSCA_3671.

## Reaction sequence 6 (genes listed for only part of it)
Step 1: Pyruvate + Thiamin diphosphate => 2-(alpha-Hydroxyethyl)thiamine diphosphate. Reaction R00014. No gene is listed for this step.
Step 2: 2-(alpha-Hydroxyethyl)thiamine diphosphate + Enzyme N6-(lipoyl)lysine => [Dihydrolipoyllysine-residue acetyltransferase] S-acetyldihydrolipoyllysine + Thiamin diphosphate. Reaction R03270. No gene is listed for this step.
Step 3: [Dihydrolipoyllysine-residue acetyltransferase] S-acetyldihydrolipoyllysine => Acetyl-CoA + Enzyme N6-(dihydrolipoyl)lysine. Acetyl-CoA + Enzyme N6-(dihydrolipoyl)lysine <=> CoA + [Dihydrolipoyllysine-residue acetyltransferase] S-acetyldihydrolipoyllysine (R02569, EC 2.3.1.12). Catalysed by pyruvate dehydrogenase E2 component (dihydrolipoyllysine-residue acetyltransferase): CSCA_2262, CSCA_3291.
- Alternative to steps 1-3: Pyruvate => Acetyl-CoA. Pyruvate + CoA + NAD+ <=> Acetyl-CoA + CO2 + NADH + H+ (R00209, EC 1.2.1.104). Catalysed by dihydrolipoyl dehydrogenase: CSCA_2261, CSCA_4546; pyruvate dehydrogenase E2 component (dihydrolipoyllysine-residue acetyltransferase): CSCA_2262, CSCA_3291. Alternatively: 2 Reduced ferredoxin + Acetyl-CoA + CO2 + 2 H+ <=> 2 Oxidized ferredoxin + Pyruvate + CoA (R01196, EC 1.2.7.1, 1.2.7.11). Catalysed by pyruvate ferredoxin oxidoreductase alpha subunit: CSCA_2110, CSCA_2554; pyruvate ferredoxin oxidoreductase beta subunit: CSCA_2109, CSCA_2553; pyruvate ferredoxin oxidoreductase delta subunit: CSCA_2111, CSCA_2555; pyruvate ferredoxin oxidoreductase gamma subunit: CSCA_2112, CSCA_2556; 2-oxoglutarate/2-oxoacid ferredoxin oxidoreductase subunit alpha: CSCA_1340, CSCA_2389, CSCA_4351, CSCA_5031; 2-oxoglutarate/2-oxoacid ferredoxin oxidoreductase subunit beta: CSCA_1341, CSCA_2388, CSCA_4352, CSCA_5032; pyruvate-ferredoxin/flavodoxin oxidoreductase: CSCA_1352, CSCA_3215. Alternatively: Pyruvate + CoA + Oxidized flavodoxin <=> Acetyl-CoA + CO2 + Reduced flavodoxin (R10866, EC 1.2.8.1). Catalysed by pyruvate-ferredoxin/flavodoxin oxidoreductase: CSCA_1352, CSCA_3215.
Step 4: Enzyme N6-(dihydrolipoyl)lysine => Enzyme N6-(lipoyl)lysine. Enzyme N6-(dihydrolipoyl)lysine + NAD+ <=> Enzyme N6-(lipoyl)lysine + NADH + H+ (R07618, EC 1.8.1.4). Catalysed by dihydrolipoyl dehydrogenase: CSCA_2261, CSCA_4546.

## Reaction sequence 7
Step 1: L-Serine => O-Acetyl-L-serine. L-Serine + Acetyl-CoA <=> O-Acetyl-L-serine + CoA (R00586, EC 2.3.1.30). Catalysed by serine O-acetyltransferase: CSCA_3857.
Step 2: O-Acetyl-L-serine + Hydrogen sulfide => L-Cysteine. O-Acetyl-L-serine + Hydrogen sulfide <=> L-Cysteine + Acetate (R00897, EC 2.5.1.47). Catalysed by cysteine synthase: CSCA_0261, CSCA_3858.

## Reaction sequence 8
Step 1: Acetyl-CoA <=> Acetyl phosphate. Acetyl-CoA + Orthophosphate <=> CoA + Acetyl phosphate (R00230, EC 2.3.1.8). Catalysed by phosphate acetyltransferase: CSCA_2820; putative phosphotransacetylase: CSCA_1616, CSCA_4496, CSCA_5275.
Step 2: Acetyl phosphate <=> Acetate. ATP + Acetate <=> ADP + Acetyl phosphate (R00315, EC 2.7.2.1). Catalysed by acetate kinase: CSCA_2819.

## Reaction sequence 9 (genes listed for only part of it)
Step 1: CO2 + D-Ribulose 1,5-bisphosphate => 3-Phospho-D-glycerate. Reaction R00024. No gene is listed for this step.
Step 2: 3-Phospho-D-glycerate <=> 3-Phospho-D-glyceroyl phosphate. Reaction R01512 (CSCA_3827), as in step 7 of reaction sequence 1.
Step 3: 3-Phospho-D-glyceroyl phosphate <=> D-Glyceraldehyde 3-phosphate. Reaction R01061 (CSCA_3828, CSCA_2458), as in step 6 of reaction sequence 1. Alternatively: Reaction R01063 (CSCA_2458), as in step 6 of reaction sequence 1.
Step 4: D-Glyceraldehyde 3-phosphate <=> Glycerone phosphate. Reaction R01015 (CSCA_3826), as in step 5 of reaction sequence 1.
Step 5: D-Glyceraldehyde 3-phosphate + Glycerone phosphate <=> D-Fructose 1,6-bisphosphate. Reaction R01068 (CSCA_0117, CSCA_0359, CSCA_1202, CSCA_3798, CSCA_3799, CSCA_3874), as in step 4 of reaction sequence 1.
Step 6: D-Fructose 1,6-bisphosphate => D-Fructose 6-phosphate. D-Fructose 1,6-bisphosphate + H2O <=> D-Fructose 6-phosphate + Orthophosphate (R00762, EC 3.1.3.11). Catalysed by fructose-1,6-bisphosphatase II: CSCA_1486.
Step 7: D-Fructose 6-phosphate + D-Glyceraldehyde 3-phosphate <=> D-Erythrose 4-phosphate + D-Xylulose 5-phosphate. Reaction R01067 (CSCA_0021, CSCA_0022, CSCA_0268, CSCA_0269, CSCA_0355, CSCA_0356, CSCA_2302, CSCA_2303, CSCA_4397, CSCA_4398), as in step 1 of reaction sequence 3.
Step 8: D-Erythrose 4-phosphate + Glycerone phosphate => Sedoheptulose 1,7-bisphosphate. Sedoheptulose 1,7-bisphosphate <=> Glycerone phosphate + D-Erythrose 4-phosphate (R01829, EC 4.1.2.13). Catalysed by fructose-bisphosphate aldolase, class II: CSCA_0117, CSCA_0359, CSCA_1202, CSCA_3798, CSCA_3799, CSCA_3874.
Step 9: From the product of step 7: D-Erythrose 4-phosphate + D-Fructose 6-phosphate <=> Sedoheptulose 7-phosphate + D-Glyceraldehyde 3-phosphate. Reaction R08575 (CSCA_4029), as in step 2 of reaction sequence 3.
Step 10: From the product of step 8: Sedoheptulose 1,7-bisphosphate => Sedoheptulose 7-phosphate. Reaction R01845. No gene is listed for this step.
Step 11: Sedoheptulose 7-phosphate + D-Glyceraldehyde 3-phosphate <=> D-Ribose 5-phosphate + D-Xylulose 5-phosphate. Reaction R01641 (CSCA_0021, CSCA_0022, CSCA_0268, CSCA_0269, CSCA_0355, CSCA_0356, CSCA_2302, CSCA_2303, CSCA_4397, CSCA_4398), as in step 3 of reaction sequence 3.
Step 12: D-Ribose 5-phosphate <=> D-Ribulose 5-phosphate. Reaction R01056 (CSCA_3925), as in step 5 of reaction sequence 3.
Step 13: From the product of step 11: D-Xylulose 5-phosphate <=> D-Ribulose 5-phosphate. Reaction R01529 (CSCA_2833), as in step 4 of reaction sequence 3.
Step 14: D-Ribulose 5-phosphate => D-Ribulose 1,5-bisphosphate. Reaction R01523. No gene is listed for this step.

## Reaction sequence 10 (genes listed for only part of it)
Step 1: Acetyl-CoA + Oxaloacetate <=> Citrate. Reaction R00351 (CSCA_3672), as in step 1 of reaction sequence 5.
Step 2: Citrate => Isocitrate. Reaction R01325 (CSCA_4896), as in step 2 of reaction sequence 5. Then: Reaction R01900 (CSCA_4896), as in step 2 of reaction sequence 5. Alternatively: Reaction R01324 (CSCA_4896), as in step 2 of reaction sequence 5.
Step 3: Isocitrate <=> 2-Oxoglutarate. Reaction R00709 (CSCA_3671), as in step 3 of reaction sequence 5.
Step 4: 2-Oxoglutarate + Enzyme N6-(lipoyl)lysine => [Dihydrolipoyllysine-residue succinyltransferase] S-succinyldihydrolipoyllysine. Reaction R00621 then R03316 or R01700. No gene is listed for this step.
Step 5: [Dihydrolipoyllysine-residue succinyltransferase] S-succinyldihydrolipoyllysine => Succinyl-CoA + Enzyme N6-(dihydrolipoyl)lysine. Reaction R02570. No gene is listed for this step.
Step 6: Enzyme N6-(dihydrolipoyl)lysine => Enzyme N6-(lipoyl)lysine. Reaction R07618 (CSCA_2261, CSCA_4546), as in step 4 of reaction sequence 6.
- Alternative to steps 4-5: 2-Oxoglutarate <=> Succinyl-CoA. 2 Reduced ferredoxin + Succinyl-CoA + CO2 + 2 H+ <=> 2 Oxidized ferredoxin + 2-Oxoglutarate + CoA (R01197, EC 1.2.7.11, 1.2.7.3). Catalysed by 2-oxoglutarate/2-oxoacid ferredoxin oxidoreductase subunit alpha: CSCA_1340, CSCA_2389, CSCA_4351, CSCA_5031; 2-oxoglutarate/2-oxoacid ferredoxin oxidoreductase subunit beta: CSCA_1341, CSCA_2388, CSCA_4352, CSCA_5032; 2-oxoglutarate ferredoxin oxidoreductase subunit delta: CSCA_1339, CSCA_2390, CSCA_4350, CSCA_5030; 2-oxoglutarate ferredoxin oxidoreductase subunit gamma: CSCA_1342, CSCA_2387, CSCA_4353, CSCA_5033.
Step 7: Succinyl-CoA <=> Succinate. Succinyl-CoA + Acetate <=> Acetyl-CoA + Succinate (R10343, EC 2.8.3.18). Catalysed by succinyl-CoA:acetate CoA-transferase: CSCA_3617, CSCA_5289.
Step 8: Succinate <=> Fumarate. Quinone + Succinate <=> Hydroquinone + Fumarate (R02164, EC 1.3.5.1). Catalysed by succinate dehydrogenase flavoprotein subunit: CSCA_1733; succinate dehydrogenase iron-sulfur subunit: CSCA_1735.
Step 9: Fumarate <=> (S)-Malate. (S)-Malate <=> Fumarate + H2O (R01082, EC 4.2.1.2). Catalysed by fumarate hydratase subunit alpha: CSCA_4329; fumarate hydratase subunit beta: CSCA_4330.
Step 10: (S)-Malate => Oxaloacetate. Reaction R00342 or R00361. No gene is listed for this step.

## Reaction sequence 11 (genes listed for only part of it)
Step 1: D-Gluconic acid => 2-Dehydro-3-deoxy-D-gluconate. Reaction R01538. No gene is listed for this step.
Step 2: 2-Dehydro-3-deoxy-D-gluconate => 2-Dehydro-3-deoxy-6-phospho-D-gluconate. ATP + 2-Dehydro-3-deoxy-D-gluconate <=> ADP + 2-Dehydro-3-deoxy-6-phospho-D-gluconate (R01541, EC 2.7.1.45). Catalysed by 2-dehydro-3-deoxygluconokinase: CSCA_0009, CSCA_0485.
Step 3: 2-Dehydro-3-deoxy-6-phospho-D-gluconate <=> D-Glyceraldehyde 3-phosphate + Pyruvate (R05605, EC 4.1.2.14). Catalysed by 2-dehydro-3-deoxyphosphogluconate aldolase / (4S)-4-hydroxy-2-oxoglutarate aldolase: CSCA_0008, CSCA_0491, CSCA_2066.
Step 4: D-Glyceraldehyde 3-phosphate <=> 3-Phospho-D-glyceroyl phosphate. Reaction R01061 (CSCA_3828, CSCA_2458), as in step 6 of reaction sequence 1. Alternatively: Reaction R01063 (CSCA_2458), as in step 6 of reaction sequence 1.
Step 5: 3-Phospho-D-glyceroyl phosphate <=> 3-Phospho-D-glycerate. Reaction R01512 (CSCA_3827), as in step 7 of reaction sequence 1.

## Reaction sequence 12 (genes listed for only part of it)
Step 1: 3-Phospho-D-glycerate => 3-Phosphonooxypyruvate. 3-Phospho-D-glycerate + NAD+ <=> 3-Phosphonooxypyruvate + NADH + H+ (R01513, EC 1.1.1.95). Catalysed by D-3-phosphoglycerate dehydrogenase / 2-oxoglutarate reductase: CSCA_4061, CSCA_4767, CSCA_4889.
Step 2: 3-Phosphonooxypyruvate => O-Phospho-L-serine. O-Phospho-L-serine + 2-Oxoglutarate <=> 3-Phosphonooxypyruvate + L-Glutamate (R04173, EC 2.6.1.52). Catalysed by phosphoserine aminotransferase: CSCA_4059.
Step 3: O-Phospho-L-serine => L-Serine. Reaction R00582. No gene is listed for this step.

## Reaction sequence 13 (genes listed for only part of it)
Step 1: Propanoyl-CoA => (S)-Methylmalonyl-CoA. Reaction R01859. No gene is listed for this step.
Step 2: (S)-Methylmalonyl-CoA => (R)-Methylmalonyl-CoA. (R)-Methylmalonyl-CoA <=> (S)-Methylmalonyl-CoA (R02765, EC 5.1.99.1). Catalysed by methylmalonyl-CoA/ethylmalonyl-CoA epimerase: CSCA_5293.
Step 3: (R)-Methylmalonyl-CoA <=> Succinyl-CoA (R00833, EC 5.4.99.2). Catalysed by methylmalonyl-CoA mutase, N-terminal domain: CSCA_5290; methylmalonyl-CoA mutase, C-terminal domain: CSCA_5291.

## Further reactions
- Acetyl-CoA => Malonyl-CoA. ATP + Acetyl-CoA + HCO3- <=> ADP + Orthophosphate + Malonyl-CoA (R00742, EC 6.4.1.2). Catalysed by acetyl-CoA carboxylase, biotin carboxylase subunit: CSCA_4175; acetyl-CoA carboxylase carboxyl transferase subunit alpha: CSCA_4177; acetyl-CoA carboxylase carboxyl transferase subunit beta: CSCA_4176; acetyl-CoA carboxylase biotin carboxyl carrier protein: CSCA_4173.
- Succinyl-CoA => Succinate semialdehyde. Succinyl-CoA + NADPH + H+ <=> Succinate semialdehyde + NADP+ + CoA (R09280, EC 1.2.1.76). Catalysed by succinate-semialdehyde dehydrogenase: CSCA_3620.
- 4-Hydroxybutyryl-CoA <=> Crotonoyl-CoA. 4-Hydroxybutyryl-CoA <=> Crotonoyl-CoA + H2O (R10782, EC 4.2.1.120). Catalysed by 4-hydroxybutyryl-CoA dehydratase / vinylacetyl-CoA-Delta-isomerase: CSCA_3616, CSCA_3622.
- Crotonoyl-CoA <=> (S)-3-Hydroxybutanoyl-CoA. (S)-3-Hydroxybutanoyl-CoA <=> Crotonoyl-CoA + H2O (R03026, EC 4.2.1.150). Catalysed by short-chain-enoyl-CoA hydratase: CSCA_2637, CSCA_3692.
- Acetoacetyl-CoA <=> Acetyl-CoA. 2 Acetyl-CoA <=> CoA + Acetoacetyl-CoA (R00238, EC 2.3.1.9). Catalysed by acetyl-CoA C-acetyltransferase: CSCA_1087, CSCA_2635, CSCA_3690, CSCA_4510.
- (R)-3-Hydroxybutanoyl-CoA <=> Crotonoyl-CoA. (R)-3-Hydroxybutanoyl-CoA <=> Crotonoyl-CoA + H2O (R03027, EC 4.2.1.55). Catalysed by 3-hydroxybutyryl-CoA dehydratase: CSCA_0421, CSCA_2634.
- (2S)-Ethylmalonyl-CoA <=> (2R)-Ethylmalonyl-CoA (R09979, EC 5.1.99.1). Catalysed by methylmalonyl-CoA/ethylmalonyl-CoA epimerase: CSCA_5293.
- Pyruvate => Phosphoenolpyruvate. ATP + Pyruvate + Orthophosphate <=> AMP + Phosphoenolpyruvate + Diphosphate (R00206, EC 2.7.9.1). Catalysed by pyruvate, orthophosphate dikinase: CSCA_1737, CSCA_2051, CSCA_3517.
- Pyruvate => Oxaloacetate. ATP + Pyruvate + HCO3- <=> ADP + Orthophosphate + Oxaloacetate (R00344, EC 6.4.1.1). Catalysed by pyruvate carboxylase: CSCA_4563.
- Glycine => L-Serine. 5,10-Methylenetetrahydrofolate + Glycine + H2O <=> Tetrahydrofolate + L-Serine (R00945, EC 2.1.2.1). Catalysed by glycine hydroxymethyltransferase: CSCA_2924.
- (S)-Malate <=> Pyruvate. (S)-Malate + NAD+ <=> Pyruvate + CO2 + NADH + H+ (R00214, EC 1.1.1.38). Catalysed by malate dehydrogenase (oxaloacetate-decarboxylating): CSCA_0379, CSCA_0573, CSCA_3853.
- CO2 <=> Formylmethanofuran. Formylmethanofuran + 2 Oxidized ferredoxin + H2O <=> Methanofuran + 2 Reduced ferredoxin + CO2 + 2 H+ (R03015, EC 1.2.7.12). Catalysed by formylmethanofuran dehydrogenase subunit E: CSCA_3565.
- Coenzyme M 7-mercaptoheptanoylthreonine-phosphate heterodisulfide => Coenzyme B + Coenzyme M. Coenzyme B + Coenzyme M + 2 Reduced ferredoxin + 2 CO2 + 2 H+ <=> Coenzyme M 7-mercaptoheptanoylthreonine-phosphate heterodisulfide + 2 Oxidized ferredoxin + 2 Formate (R11944, EC 1.8.98.6). Catalysed by formate dehydrogenase (coenzyme F420) alpha subunit: CSCA_0253.
- Acetyl-CoA => 5-Methyl-5,6,7,8-tetrahydromethanopterin. Acetyl-CoA + 5,6,7,8-Tetrahydromethanopterin <=> CoA + 5-Methyl-5,6,7,8-tetrahydromethanopterin + CO (R09096). Catalysed by acetyl-CoA decarbonylase/synthase, CODH/ACS complex subunit delta: CSCA_4548; acetyl-CoA decarbonylase/synthase, CODH/ACS complex subunit gamma: CSCA_4549.
- Propanoyl-CoA => Propenoyl-CoA. Electron-transferring flavoprotein + Propanoyl-CoA <=> Reduced electron-transferring flavoprotein + Propenoyl-CoA (R04432, EC 1.3.8.1). Catalysed by butyryl-CoA dehydrogenase: CSCA_2633, CSCA_3689.
- Dimethylamine => 2-(Methylthio)ethanesulfonate. Dimethylamine + Coenzyme M <=> 2-(Methylthio)ethanesulfonate + Methylamine (R09999, EC 2.1.1.247, 2.1.1.249). Catalysed by dimethylamine corrinoid protein: CSCA_1503, CSCA_3254.
- Oxaloacetate => Phosphoenolpyruvate. ATP + Oxaloacetate <=> ADP + Phosphoenolpyruvate + CO2 (R00341, EC 4.1.1.49). Catalysed by phosphoenolpyruvate carboxykinase (ATP): CSCA_3681.
- CO => Acetyl-CoA. Acetyl-CoA + Tetrahydrosarcinapterin <=> CoA + 5-Methyl-H4SPT + CO (R10219). Catalysed by acetyl-CoA decarbonylase/synthase, CODH/ACS complex subunit delta: CSCA_4548; acetyl-CoA decarbonylase/synthase, CODH/ACS complex subunit gamma: CSCA_4549.
- D-Ribose 5-phosphate <=> 5-Phospho-alpha-D-ribose 1-diphosphate. ATP + D-Ribose 5-phosphate <=> AMP + 5-Phospho-alpha-D-ribose 1-diphosphate (R01049, EC 2.7.6.1). Catalysed by ribose-phosphate pyrophosphokinase: CSCA_4223.
- L-Glutamate => L-threo-3-Methylaspartate. L-threo-3-Methylaspartate <=> L-Glutamate (R00262, EC 5.4.99.1). Catalysed by methylaspartate mutase sigma subunit: CSCA_4325; methylaspartate mutase epsilon subunit: CSCA_4327.
- L-threo-3-Methylaspartate => Mesaconate. L-threo-3-Methylaspartate <=> Mesaconate + Ammonia (R03696, EC 4.3.1.2). Catalysed by methylaspartate ammonia-lyase: CSCA_4328.
- Succinate semialdehyde <=> 4-Hydroxybutanoic acid. 4-Hydroxybutanoic acid + NAD+ <=> Succinate semialdehyde + NADH + H+ (R01644, EC 1.1.1.61). Catalysed by 4-hydroxybutyrate dehydrogenase: CSCA_3619.
- 4-Hydroxybutanoic acid <=> 4-Hydroxybutyryl-CoA. 4-Hydroxybutanoic acid + Acetyl-CoA <=> 4-Hydroxybutyryl-CoA + Acetate (R05336, EC 2.8.3.-). Catalysed by 4-hydroxybutyrate CoA-transferase: CSCA_3621, CSCA_3678.
- Butanoyl-CoA => Crotonoyl-CoA. Butanoyl-CoA + FAD <=> FADH2 + Crotonoyl-CoA (R01175, EC 1.3.8.1). Catalysed by butyryl-CoA dehydrogenase: CSCA_2633, CSCA_3689.
- (S)-3-Hydroxybutanoyl-CoA <=> Acetoacetyl-CoA. (S)-3-Hydroxybutanoyl-CoA + NADP+ <=> Acetoacetyl-CoA + NADPH + H+ (R01976, EC 1.1.1.157). Catalysed by 3-hydroxybutyryl-CoA dehydrogenase: CSCA_1091, CSCA_2636, CSCA_3691.
- 2-Oxoglutarate => Succinyl-CoA. 2-Oxoglutarate + CoA + NAD+ <=> Succinyl-CoA + CO2 + NADH + H+ (R08549, EC 1.2.1.105). Catalysed by dihydrolipoyl dehydrogenase: CSCA_2261, CSCA_4546.
- alpha-D-Glucose 6-phosphate <=> beta-D-Fructose 6-phosphate (R02740, EC 5.3.1.9). Catalysed by glucose-6-phosphate isomerase: CSCA_4606.
- L-Serine => Ammonia + Pyruvate. L-Serine <=> Pyruvate + Ammonia (R00220, EC 4.3.1.17, 4.3.1.19). Catalysed by L-serine dehydratase: CSCA_0375, CSCA_3869, CSCA_3870; threonine dehydratase: CSCA_1209, CSCA_4626.
- Ammonia => Carbamoyl phosphate. ATP + Ammonia + HCO3- <=> ADP + Carbamoyl phosphate + H2O (R00150, EC 2.7.2.2). Catalysed by carbamate kinase: CSCA_0237, CSCA_2985, CSCA_5017.
- Formylmethanofuran => Formate. Formylmethanofuran + H2O <=> Formate + Methanofuran (R08060, EC 1.2.7.12). Catalysed by formylmethanofuran dehydrogenase subunit E: CSCA_3565.
- Formate => CO2. Formate + Coenzyme F420 <=> CO2 + Reduced coenzyme F420 (R10797, EC 1.17.98.3). Catalysed by formate dehydrogenase (coenzyme F420) alpha subunit: CSCA_0253.

Name of this pathway: Carbon metabolism - Clostridium scatologenes
KEGG pathway csq01200
Class: Pathway map

Carbon metabolism is the most basic aspect of life. This map presents an overall view of central carbon metabolism, where the number of carbons is shown for each compound denoted by a circle, excluding a cofactor (CoA, CoM, THF, or THMPT) that is replaced by an asterisk. The map contains carbon utilization pathways of glycolysis (map00010), pentose phosphate pathway (map00030), and citrate cycle (map00020), and six known carbon fixation pathways (map00710 and map00720) as well as some pathways of methane metabolism (map00680). The six carbon fixation pathways are: (1) reductive pentose phosphate cycle (Calvin cycle) in plants and cyanobacteria that perform oxygenic photosynthesis, (2) reductive citrate cycle in photosynthetic green sulfur bacteria and some chemolithoautotrophs, (3) 3-hydroxypropionate bi-cycle in photosynthetic green nonsulfur bacteria, two variants of 4-hydroxybutyrate pathways in Crenarchaeota called (4) hydroxypropionate-hydroxybutyrate cycle and (5) dicarboxylate-hydroxybutyrate cycle, and (6) reductive acetyl-CoA pathway in methanogenic bacteria.

## Modules complete in this genome
- Cysteine biosynthesis, serine => cysteine (M00021)
- Citrate cycle, first carbon oxidation, oxaloacetate => 2-oxoglutarate (M00010)
- Glycolysis, core module involving three-carbon compounds (M00002)
- PRPP biosynthesis, ribose-5P => PRPP (M00005)
- Glycolysis (Embden-Meyerhof pathway), glucose => pyruvate (M00001)
- Reductive acetyl-CoA pathway (Wood-Ljungdahl pathway) (M00377)
- Pentose phosphate pathway, non-oxidative phase, fructose-6P => ribose-5P (M00007)
- Glycine cleavage system (M00621)
- Phosphate acetyltransferase-acetate kinase pathway, acetyl-CoA => acetate (M00579)
- Pyruvate oxidation, pyruvate => acetyl-CoA (M00307)
